Pathway: Methane metabolism - Rhodopseudomonas palustris HaA2
KEGG pathway rpb00680
Organism: Rhodopseudomonas palustris HaA2 (Prokaryotes > Bacteria > Alphaproteobacteria > Rhodopseudomonas)
The steps and any description are KEGG's general ones. This genome's genes are matched to them by orthology.
Class: Metabolism > Energy metabolism

Methane is metabolized principally by methanotrophs and methanogens in the global carbon cycle. Methanotrophs consume methane as the only source of carbon, while methanogens produce methane as a metabolic byproduct. Methylotrophs, which are microorganisms that can obtain energy for growth by oxidizing one-carbon compounds, such as methanol and methane, are situated between methanotrophs and methanogens. Methanogens can obtain energy for growth by converting a limited number of substrates to methane under anaerobic conditions. Three types of methanogenic pathways are known: CO2 to methane, methanol to methane, and acetate to methane. Methanogens use 2-mercaptoethanesulfonate (CoM; coenzyme M) as the terminal methyl carrier in methanogenesis and have four enzymes for CoM biosynthesis. Coenzyme B-Coenzyme M heterodisulfide reductase (Hdr), requiring for the final reaction steps of methanogenic pathway, is divided into two types: cytoplasmic HdrABC in most methanogens and membrane-bound HdrED in Methanosarcina species. In methanotrophs and methyltrophs methane is oxidized to form formaldehyde, which is at the diverging point for further oxidation to CO2 for energy source and assimilation for biosynthesis. There are three pathways that convert formaldehyde to C2 or C3 compounds: serine pathway, ribulose monophosphate pathway, and xylulose monophosphate pathway. The first two pathways are found in prokaryotes and the third is found in yeast. As a special case of methylotrophs, various amines can be used as carbon sources in trimethylamine metabolism.

[Serine biosynthesis, glycerate-3P => serine (module M00020, complete in this genome)]
1) 3-Phospho-D-glycerate => 3-Phosphonooxypyruvate. 3-Phospho-D-glycerate + NAD+ <=> 3-Phosphonooxypyruvate + NADH + H+ (R01513, EC 1.1.1.95). Catalysed by D-3-phosphoglycerate dehydrogenase / 2-oxoglutarate reductase: RPB_1315, RPB_4226.
2) 3-Phosphonooxypyruvate => O-Phospho-L-serine. O-Phospho-L-serine + 2-Oxoglutarate <=> 3-Phosphonooxypyruvate + L-Glutamate (R04173, EC 2.6.1.52). Catalysed by phosphoserine aminotransferase: RPB_1314.
3) O-Phospho-L-serine => L-Serine. O-Phospho-L-serine + H2O <=> L-Serine + Orthophosphate (R00582, EC 3.1.3.3). Catalysed by phosphoserine phosphatase: RPB_3347.

[Formaldehyde assimilation, serine pathway (module M00346, partly present)]
1) Glycine => L-Serine. 5,10-Methylenetetrahydrofolate + Glycine + H2O <=> Tetrahydrofolate + L-Serine (R00945, EC 2.1.2.1). Catalysed by glycine hydroxymethyltransferase: RPB_2634.
2) L-Serine => Hydroxypyruvate. L-Serine + Glyoxylate <=> Hydroxypyruvate + Glycine (R00588, EC 2.6.1.45). Catalysed by alanine-glyoxylate transaminase / serine-glyoxylate transaminase / serine-pyruvate transaminase: RPB_4629.
3) Hydroxypyruvate => D-Glycerate. Reaction R01388. No gene is listed for this step.
4) D-Glycerate => 2-Phospho-D-glycerate. D-Glycerate + ATP <=> 2-Phospho-D-glycerate + ADP (R08572, EC 2.7.1.165). Catalysed by glycerate 2-kinase: RPB_3567.
5) 2-Phospho-D-glycerate <=> Phosphoenolpyruvate. 2-Phospho-D-glycerate <=> Phosphoenolpyruvate + H2O (R00658, EC 4.2.1.11). Catalysed by enolase 1/2/3: RPB_2778.
6) Phosphoenolpyruvate => Oxaloacetate. Orthophosphate + Oxaloacetate <=> H2O + Phosphoenolpyruvate + CO2 (R00345, EC 4.1.1.31). Catalysed by phosphoenolpyruvate carboxylase: RPB_3592.
7) Oxaloacetate => (S)-Malate. (S)-Malate + NAD+ <=> Oxaloacetate + NADH + H+ (R00342, EC 1.1.1.37). Catalysed by malate dehydrogenase: RPB_0281.
8) (S)-Malate => L-Malyl-CoA. Reaction R01256. No gene is listed for this step.
9) L-Malyl-CoA => Glyoxylate. Reaction R00473. No gene is listed for this step.
10) Glyoxylate => Glycine. Reaction R00588 (RPB_4629), as in step 2 of module M00346.

[F420 biosynthesis, archaea (module M00378, partly present)]
1) 5-Amino-6-(1-D-ribitylamino)uracil => 5-Amino-5-(4-hydroxybenzyl)-6-(D-ribitylimino)-5,6-dihydrouracil. 5-Amino-6-(1-D-ribitylamino)uracil + L-Tyrosine + S-Adenosyl-L-methionine <=> 5-Amino-5-(4-hydroxybenzyl)-6-(D-ribitylimino)-5,6-dihydrouracil + Iminoglycine + L-Methionine + 5'-Deoxyadenosine (R12161, EC 2.5.1.147). Catalysed by FO synthase: RPB_4423.
2) 5-Amino-5-(4-hydroxybenzyl)-6-(D-ribitylimino)-5,6-dihydrouracil => 7,8-Didemethyl-8-hydroxy-5-deazariboflavin. 5-Amino-5-(4-hydroxybenzyl)-6-(D-ribitylimino)-5,6-dihydrouracil + S-Adenosyl-L-methionine <=> 7,8-Didemethyl-8-hydroxy-5-deazariboflavin + Ammonia + L-Methionine + 5'-Deoxyadenosine (R12162, EC 4.3.1.32). Catalysed by FO synthase: RPB_4423.
3) New starting compound: (2S)-2-Phospholactate => (2S)-Lactyl-2-diphospho-5'-guanosine. (2S)-2-Phospholactate + GTP <=> (2S)-Lactyl-2-diphospho-5'-guanosine + Diphosphate (R09397, EC 2.7.7.68). Catalysed by 2-phospho-L-lactate/phosphoenolpyruvate guanylyltransferase: RPB_4422.
4) (2S)-Lactyl-2-diphospho-5'-guanosine + 7,8-Didemethyl-8-hydroxy-5-deazariboflavin => Coenzyme F420-0. 7,8-Didemethyl-8-hydroxy-5-deazariboflavin + (2S)-Lactyl-2-diphospho-5'-guanosine <=> Coenzyme F420-0 + GMP (R09398, EC 2.7.8.28). Catalysed by LPPG:FO 2-phospho-L-lactate transferase: RPB_4407.
5) Coenzyme F420-0 => Coenzyme F420-1. Coenzyme F420-0 + GTP + L-Glutamate <=> Coenzyme F420-1 + GDP + Orthophosphate (R09399, EC 6.3.2.31). Catalysed by coenzyme F420-0:L-glutamate ligase / coenzyme F420-1:gamma-L-glutamate ligase: RPB_4408.
6) Coenzyme F420-1 => Coenzyme F420. Coenzyme F420-1 + GTP + L-Glutamate <=> Coenzyme F420 + GDP + Orthophosphate (R09400, EC 6.3.2.34). Catalysed by coenzyme F420-0:L-glutamate ligase / coenzyme F420-1:gamma-L-glutamate ligase: RPB_4408.

[Formaldehyde assimilation, xylulose monophosphate pathway (module M00344, partly present)]
1) Formaldehyde => Glycerone. Reaction R01440. No gene is listed for this step.
2) Glycerone => Glycerone phosphate. Reaction R01011. No gene is listed for this step.
3) Glycerone phosphate <=> D-Fructose 1,6-bisphosphate. D-Fructose 1,6-bisphosphate <=> Glycerone phosphate + D-Glyceraldehyde 3-phosphate (R01068, EC 4.1.2.13). Catalysed by fructose-bisphosphate aldolase, class I: RPB_4471; fructose-bisphosphate aldolase, class II: RPB_0950.
4) D-Fructose 1,6-bisphosphate => D-Fructose 6-phosphate. D-Fructose 1,6-bisphosphate + H2O <=> D-Fructose 6-phosphate + Orthophosphate (R00762, EC 3.1.3.11). Catalysed by fructose-1,6-bisphosphatase I: RPB_0947; fructose-1,6-bisphosphatase II / sedoheptulose-1,7-bisphosphatase: RPB_2965.

[Further reactions]
5,10-Methylenetetrahydromethanopterin => 5-Methyl-5,6,7,8-tetrahydromethanopterin. 5,10-Methylenetetrahydromethanopterin + Reduced coenzyme F420 <=> 5-Methyl-5,6,7,8-tetrahydromethanopterin + Coenzyme F420 (R04464, EC 1.5.98.2). Catalysed by 5,10-methylenetetrahydromethanopterin reductase: RPB_4431.
Acetate <=> Acetyl phosphate. ATP + Acetate <=> ADP + Acetyl phosphate (R00315, EC 2.7.2.1). Catalysed by acetate kinase: RPB_1027.
Acetyl phosphate <=> Acetyl-CoA. Acetyl-CoA + Orthophosphate <=> CoA + Acetyl phosphate (R00230, EC 2.3.1.8). Catalysed by phosphate acetyltransferase: RPB_1026.
Acetate <=> Acetyl-CoA. ATP + Acetate + CoA <=> AMP + Diphosphate + Acetyl-CoA (R00235, EC 6.2.1.1). Catalysed by acetyl-CoA synthetase: RPB_0319, RPB_2123.
(2R)-3-Sulfolactate => 3-Sulfopyruvate. (2R)-3-Sulfolactate + NAD+ <=> 3-Sulfopyruvate + NADH + H+ (R07136, EC 1.1.1.37). Catalysed by malate dehydrogenase: RPB_0281.
D-Fructose 6-phosphate => D-Fructose 1,6-bisphosphate. ATP + D-Fructose 6-phosphate <=> ADP + D-Fructose 1,6-bisphosphate (R00756, EC 2.7.1.11). Catalysed by 6-phosphofructokinase 2: RPB_0444.
L-Serine => 5,10-Methylenetetrahydromethanopterin. L-Serine + 5,6,7,8-Tetrahydromethanopterin <=> 5,10-Methylenetetrahydromethanopterin + Glycine + H2O (R09099, EC 2.1.2.1). Catalysed by glycine hydroxymethyltransferase: RPB_2634.
2-Phospho-D-glycerate <=> 3-Phospho-D-glycerate (R01518, EC 5.4.2.12). Catalysed by 2,3-bisphosphoglycerate-independent phosphoglycerate mutase: RPB_0436.
Phosphoenolpyruvate => Enolpyruvoyl-2-diphospho-5'-guanosine. Phosphoenolpyruvate + GTP <=> Enolpyruvoyl-2-diphospho-5'-guanosine + Diphosphate (R12646, EC 2.7.7.105). Catalysed by 2-phospho-L-lactate/phosphoenolpyruvate guanylyltransferase: RPB_4422.
Enolpyruvoyl-2-diphospho-5'-guanosine + 7,8-Didemethyl-8-hydroxy-5-deazariboflavin => Dehydro coenzyme F420-0. Enolpyruvoyl-2-diphospho-5'-guanosine + 7,8-Didemethyl-8-hydroxy-5-deazariboflavin <=> GMP + Dehydro coenzyme F420-0 (R12648, EC 2.7.8.28). Catalysed by LPPG:FO 2-phospho-L-lactate transferase: RPB_4407.
Formate => CO2. Formate + NAD+ <=> H+ + CO2 + NADH (R00519, EC 1.17.1.9). Catalysed by formate dehydrogenase major subunit: RPB_0724; formate dehydrogenase iron-sulfur subunit: RPB_0725; formate dehydrogenase subunit delta: RPB_0722; formate dehydrogenase subunit gamma: RPB_0726.
Coenzyme F420 => Reduced coenzyme F420. Coenzyme F420 + Hydrogen <=> Reduced coenzyme F420 (R03025, EC 1.12.98.1). Catalysed by coenzyme F420 hydrogenase subunit beta: RPB_4023.
S-(Hydroxymethyl)glutathione => S-Formylglutathione. S-(Hydroxymethyl)glutathione + NAD+ <=> S-Formylglutathione + NADH + H+ (R06983, EC 1.1.1.284). Catalysed by S-(hydroxymethyl)glutathione dehydrogenase / alcohol dehydrogenase: RPB_3418, RPB_3806.
Methylamine => N-Methyl-L-glutamate. Methylamine + L-Glutamate <=> Ammonia + N-Methyl-L-glutamate (R01586, EC 2.1.1.21). Catalysed by methylamine---glutamate N-methyltransferase subunit A: RPB_1138; methylamine---glutamate N-methyltransferase subunit B: RPB_1137; methylamine---glutamate N-methyltransferase subunit C: RPB_1136.
N-Methyl-L-glutamate => Formaldehyde. N-Methyl-L-glutamate + Acceptor + H2O <=> L-Glutamate + Formaldehyde + Reduced acceptor (R00609, EC 1.5.99.5). Catalysed by methylglutamate dehydrogenase subunit A: RPB_1141; methylglutamate dehydrogenase subunit B: RPB_1142; methylglutamate dehydrogenase subunit C: RPB_1143; methylglutamate dehydrogenase subunit D: RPB_1144.

[Compounds on the reference map, across all species]
CO2; Pyruvate; Acetyl-CoA; Acetate; Oxaloacetate; Glycine; Glyoxylate; Formate; L-Serine; Formaldehyde; Phosphoenolpyruvate; L-Tyrosine; D-Fructose 6-phosphate; Tetrahydrofolate; Glycerone phosphate; D-Glyceraldehyde 3-phosphate; Methanol; 5,10-Methylenetetrahydrofolate; (S)-Malate; Hydroxypyruvate; Glycerone; 3-Phospho-D-glycerate; D-Ribulose 5-phosphate; Methylamine; Acetyl phosphate; D-Xylulose 5-phosphate; CO; D-Glycerate; 2-Oxoadipate; D-Fructose 1,6-bisphosphate; Tyramine; Dimethylamine; Trimethylamine; Sulfoacetaldehyde; 2-Phospho-D-glycerate; Methanofuran; Coenzyme F420; Formylmethanofuran; O-Phospho-L-serine; S-Formylglutathione; N-Methyl-L-glutamate; Reduced coenzyme F420; Trimethylamine N-oxide; 5,6,7,8-Tetrahydromethanopterin; 5-Formyl-5,6,7,8-tetrahydromethanopterin; Methane; 3-Phosphonooxypyruvate; Coenzyme M; 2-(Methylthio)ethanesulfonate; 5,10-Methenyltetrahydromethanopterin; L-Malyl-CoA; 5,10-Methylenetetrahydromethanopterin; 5-Methyl-5,6,7,8-tetrahydromethanopterin; Coenzyme B; 5-Amino-6-(1-D-ribitylamino)uracil; Coenzyme M 7-mercaptoheptanoylthreonine-phosphate heterodisulfide; 3-Sulfopyruvate; D-arabino-Hex-3-ulose 6-phosphate; (2R)-O-Phospho-3-sulfolactate; (2R)-3-Sulfolactate; S-(Hydroxymethyl)glutathione; (R)-(Homo)2-citrate; 2-Oxopimelate; 2-Oxosuberate; 7-Oxoheptanoic acid; 7-Mercaptoheptanoic acid; 7-Mercaptoheptanoylthreonine; (-)-threo-Iso(homo)2-citrate; (R)-(Homo)3-citrate; (-)-threo-Iso(homo)3-citrate; 5-Methyl-H4SPT; Tetrahydrosarcinapterin; Coenzyme F420-3; Coenzyme F420-1; Coenzyme F420-0; 7,8-Didemethyl-8-hydroxy-5-deazariboflavin; (2S)-Lactyl-2-diphospho-5'-guanosine; (2S)-2-Phospholactate; cis-(Homo)2-aconitate; cis-(Homo)3-aconitate; gamma-Glutamyltyramine; (5-Formylfuran-3-yl)methyl phosphate; [5-(Aminomethyl)furan-3-yl]methyl phosphate; [5-(Aminomethyl)furan-3-yl]methyl diphosphate; (4-{4-[2-(gamma-L-Glutamylamino)ethyl]phenoxymethyl}furan-2-yl)methanamine; 5-Amino-5-(4-hydroxybenzyl)-6-(D-ribitylimino)-5,6-dihydrouracil; Dehydro coenzyme F420-0; Enolpyruvoyl-2-diphospho-5'-guanosine

[Modules complete in this genome]
Serine biosynthesis, glycerate-3P => serine (M00020)

[Related pathways]
Glycolysis / Gluconeogenesis; Pentose phosphate pathway; Glycine, serine and threonine metabolism; Lysine biosynthesis; Glyoxylate and dicarboxylate metabolism; Other carbon fixation pathways; Riboflavin metabolism; Folate biosynthesis; Nitrogen metabolism; Sulfur metabolism
